Organism: Escherichia coli O157:H7
Category: Metabolite Pathway / Metabolic
Propagated by homology from SMP0641386

## Description
Phospholipids are membrane components in E. coli. The major phospholipids of E. coli are phosphatidylethanolamine, phosphatidylglycerol, and cardiolipin. All phospholipids contain sn-glycerol-3-phosphate esterified with fatty acids at the sn-1 and sn-2 positions. The reaction starts from a glycerone phosphate (dihydroxyacetone phosphate) produced in glycolysis. The glycerone phosphate is transformed into an sn-glycerol 3-phosphate (glycerol 3 phosphate) by NADPH-driven glycerol-3-phosphate dehydrogenase. sn-Glycerol 3-phosphate is transformed to a 1-acyl-sn-glycerol 3-phosphate (lysophosphatidic acid). This can be achieved by an sn-glycerol-3-phosphate acyltransferase that interacts either with a long-chain acyl-CoA or with an acyl-[acp]. The 1-acyl-sn-glycerol 3-phosphate is transformed into a 1,2-diacyl-sn-glycerol 3-phosphate (phosphatidic acid) through a 1-acylglycerol-3-phosphate O-acyltransferase. This compound is then converted into a CPD-diacylglycerol through a CTP phosphatidate cytididyltransferase. CPD-diacylglycerol can be transformed either into an L-1-phosphatidylserine or an L-1-phosphatidylglycerol-phosphate through a phosphatidylserine synthase or a phosphatidylglycerophosphate synthase, respectively. The L-1-phosphatidylserine transforms into L-1-phosphatidylethanolamine through a phosphatidylserine decarboxylase. On the other hand, L-1-phosphatidylglycerol-phosphate gets transformed into an L-1-phosphatidyl-glycerol through a phosphatidylglycerophosphatase. These 2 products combine to produce a cardiolipin and an ethanolamine. The L-1 phosphatidyl-glycerol can also interact with cardiolipin synthase resulting in a glycerol and a cardiolipin.

## References
PMID 8041620, PMID 9278503, PMID 16738553, PMID 10074094, PMID 6251087, PMID 6997313, PMID 1557036, PMID 2995358, PMID 2002065, PMID 9205837, PMID 3042771, PMID 7610040, PMID 2846511, PMID 8940025, PMID 9097039, PMID 2846510, PMID 8905232

Pathway: Cardiolipin Biosynthesis CL(12:0/14:0(3-OH)/12:0/14:0(3-OH)) (SMP0673064)